Alanine and aspartate metabolism in Salmonella enterica subsp enterica serovar Typhimurium str 4 74
Subsystem of AGORA2 Salmonella enterica subsp enterica serovar Typhimurium str 4 74, a genome-scale metabolic model of Salmonella enterica subsp enterica serovar Typhimurium str 4 74, version 2.01. It holds 12 reactions and 18 genes.

1. Alanine Racemase (ALAR), EC 5.1.1.1
   L-alanine ⇌ D-alanine  (cytosol)
   Genes: 909946.3.1862.peg or 909946.3.4511.peg

2. D-alanine--D-alanine ligase (EC 6.3.2.4) (ALAALA)
   2 D-alanine + ATP → ADP + D-Alanyl-D-alanine + H+ + phosphate  (cytosol)

3. D-Amino acid dehydrogenase (DAAD), EC 1.4.99.1
   D-alanine + FAD + H2O → FADH2 + Ammonium + Pyruvate  (cytosol)
   Genes: AX02_RS13270

4. N-Acetyl-L-Aspartate Amidohydrolase (NACASPAH), EC 3.5.1.15
   N-acetyl-L-aspartate(2-) + H2O → Acetate + L-aspartate  (cytosol)
   Genes: AX02_RS10525

5. Argininosuccinate Synthase (ARGSS), EC 6.3.4.5
   L-aspartate + ATP + L-citrulline → AMP + N(omega)-(L-Arginino)succinate + H+ + Diphosphate  (cytosol)
   Genes: 909946.3.3533_23.peg

6. Argininosuccinate Lyase (ARGSL), EC 4.3.2.1
   N(omega)-(L-Arginino)succinate ⇌ L-arginine + Fumarate  (cytosol)
   Genes: 909946.3.1262_25.peg or 909946.3.4388_26.peg

7. Asparagine Synthase (Glutamine-Hydrolysing) (ASNS1), EC 6.3.5.4
   L-aspartate + ATP + L-glutamine + H2O → AMP + L-asparagine + L-glutamate + H+ + Diphosphate  (cytosol)
   Genes: 909946.3.719_11.peg

8. L Aspartate ammonia ligase ADP forming (ASPNH4L)
   L-aspartate + ATP + Ammonium ⇌ ADP + L-asparagine + H+ + phosphate  (cytosol)
   Genes: AX02_RS20810 or WP_000442833.1 or WP_000943932.1

9. L-Asparagine Amidohydrolase / Cyanoamino Acid Metabolism / Nitrogen Metabolism Ec:3.5.1.1 Ec:3.5.1.38 (r0127)
   L-asparagine + H2O → L-aspartate + Ammonium  (cytosol)
   Genes: 909946.3.1331_16.peg or 909946.3.3334_15.peg or 909946.3.3846_15.peg

10. asparagine synthetase (ASNS2), EC 6.3.1.1
   L-aspartate + ATP + Ammonium → AMP + L-asparagine + H+ + Diphosphate  (cytosol)
   Genes: 909946.3.4149.peg

11. L-aspartase (ASPT), EC 4.3.1.1
   L-aspartate → Fumarate + Ammonium  (cytosol)
   Genes: WP_000069440.1 or AX02_RS02330

12. Aspartate Transaminase (ASPTA), EC 2.6.1.1
   2-Oxoglutarate + L-aspartate ⇌ L-glutamate + Oxaloacetate  (cytosol)
   Genes: 909946.3.1013.peg

Genes: 909946.3.1862.peg, 909946.3.4511.peg, 909946.3.1262_25.peg, 909946.3.4388_26.peg, 909946.3.3533_23.peg, 909946.3.719_11.peg, 909946.3.4149.peg, AX02_RS20810, WP_000442833.1, WP_000943932.1, WP_000069440.1, AX02_RS02330, 909946.3.1013.peg, AX02_RS13270, AX02_RS10525, 909946.3.1331_16.peg, 909946.3.3334_15.peg, 909946.3.3846_15.peg